One subsystem of filtered-Reactions.tbl (DriesClose/Validation-PaRMMoSaHN), a genome-scale metabolic model of an organism or community that the file does not name: 4 reactions and 2 genes.

1. L-methionine methanethiol-lyase (deaminating;2-oxobutanoate-forming), EC 4.4.1.11
   H2O + L-Methionine => NH3 + MTTL + 2-Oxobutyrate  (cytosol)
   Genes: BPNJPA_09045 or BPNJPA_14750

2. Selenomethionine methanethiol-lyase (deaminating), EC 4.4.1.11
   H2O + Selenomethionine <=> NH3 + 2-Oxobutyrate + Methaneselenol  (cytosol)
   Genes: BPNJPA_09045 or BPNJPA_14750

3. L-methionine methanethiol-lyase, EC 4.4.1.11
   L-Methionine <=> MTTL + 2-Aminobut-2-enoate  (cytosol)
   Genes: BPNJPA_09045 or BPNJPA_14750

4. 2-Aminobut-2-enoate aminohydrolase (spontaneous), EC 4.4.1.2
   H2O + 2-Aminobut-2-enoate => NH3 + 2-Oxobutyrate  (cytosol)
   Genes: BPNJPA_09045 or BPNJPA_14750

Genes: BPNJPA_09045, BPNJPA_14750

Subsystem: seleno-amino acid detoxification and volatilization I